Benzoate degradation in Timonella senegalensis JC301
Subsystem of 1095772.3 (emmamglass/ProbioticsAndWomensHealth), a genome-scale metabolic model of Timonella senegalensis JC301. It holds 7 reactions and 8 genes.
The model file names no subsystems; reactions are grouped by the subsystem or pathway that their identifiers have in BiGG, VMH, KEGG or MetaCyc, so a group may be only a fragment of its pathway.
Gene identifiers with a prefix, such as ske:Sked_03820, appear to be sequence matches in KEGG and can belong to other species.

- Catechol + O2 → 2-Hydroxymuconic semialdehyde + H+ in the cytosol. Catechol:oxygen 2,3-oxidoreductase(decyclizing) (EC 1.13.11.2), encoded by ske:Sked_03820.
- 3-Sulfocatechol + H2O + O2 → Sulfite + 2-Hydroxymuconate + 2 H+ in the cytosol. 2,3-dihydroxybenzenesulfonate 2,3-dioxygenase (EC 1.13.11.2), encoded by ske:Sked_03820.
- 4-Carboxy-4-hydroxy-2-oxoadipate ⇌ 4-Oxalomesaconate + H2O in the cytosol. 2-Hydroxy-4-oxobutane-1,2,4-tricarboxylate 2,3-hydro-lyase (EC 4.2.1.83), encoded by pmad:BAY61_21985.
- 3-oxoadipate-enol-lactone + H2O ⇌ 3-Oxoadipate + H+ in the cytosol. 4-Carboxymethylbut-3-en-4-olide enol-lactonohydrolase (EC 3.1.1.24), encoded by nja:NSJP_0404 or pdx:Psed_4125.
- 3-Hydroxypimelyl-CoA + NAD ⇌ 3-Ketopimelyl-CoA + NADH + H+ in the cytosol. 3-hydroxypimeloyl-CoA:NAD+ oxidoreductase (EC 1.1.1.259), encoded by pcv:BCS7_14395.
- CoA + 3-Ketopimelyl-CoA ⇌ Acetyl-CoA + Glutaryl-CoA in the cytosol. dicarboxylate 3oxoacyl-coa thiolase (c7:0) (EC 2.3.1.-), encoded by cfl:Cfla_1725.
- 2-Hydroxycyclohexane-1-carboxyl-CoA + NAD → 2-Oxocyclohexane-1-carbonyl-CoA + NADH + H+ in the cytosol. rxn03864 (EC 1.1.1.-), encoded by mgro:FZ046_12305 or nov:TQ38_024380.

Genes: ske:Sked_03820, pmad:BAY61_21985, nja:NSJP_0404, pdx:Psed_4125, pcv:BCS7_14395, mgro:FZ046_12305, nov:TQ38_024380, cfl:Cfla_1725